1196160.3 (emmamglass/PATHGENN): Reactions with no subsystem
Organism: Listeria monocytogenes serotype 4b str. 81-0592
101 reactions and 147 genes.
Gene identifiers with a prefix, such as mmaz:MmTuc01_3093, appear to be sequence matches in KEGG and can belong to other species.

- 2 GTP ⇌ 2 PPi + 2 H+ + cdiGMP in the cytosol. Pled (EC 2.7.7.65), encoded by mmaz:MmTuc01_3093 or mbu:Mbur_1899 or geb:GM18_3068 or phl:KKY_1610 or rpod:E0E05_07375 or pep:AQ505_20000 or asoc:CB4_03438 or noh:G5V57_28515 or gba:J421_2715 or gpi:GPICK_00345 or arp:NIES39_C01090 or pca:Pcar_1042.
- H2O + cdiGMP ⇌ 5'-Phosphoguanylyl(3'->5')guanosine + H+ in the cytosol. Phosphodiesterase (Misleading) (EC 3.1.4.52), encoded by zdf:AN401_00140 or salh:HMF8227_02526 or setc:CFSAN001921_24510 or ecp:ECP_2965.
- 2-Dehydro-D-galactonate + NADP ⇌ NADPH + 2,5-diketo-D-gluconate + H+ in the cytosol. 2-dehydro-L-idonate:NADP+ 5-oxidoreductase (EC 1.1.1.274), encoded by lmc:Lm4b_02559 or nsl:BOX37_03250 or aori:SD37_31385 or sbh:SBI_02740.
- N-Acetylmuramoyl-Ala + H2O ⇌ N-Acetyl-D-muramoate + L-Alanine in the cytosol. N-Acetylmuramoyl-Ala amidohydrolase (EC 3.5.1.28), encoded by non:NOS3756_29020 or micg:GJV80_20440 or lmo:lmo2558 or roc:HF520_02550 or vac:E4Z98_09110 or scp:HMPREF0833_11374 or aun:AWM73_00700 or bmq:BMQ_3195 or ssr:SALIVB_1124 or cdj:BFC22_03470 or lmf:LMOf2365_0147 or meku:HUW50_11945 or bmyo:BG05_4820 or btf:YBT020_15410 or lin:lin1700 or lmf:LMOf2365_1540 or carc:NY10_944.
- 0.5 L-Alanine + 0.25 L-Arginine + 0.5 L-Asparagine + 0.5 L-Aspartate + 0.05 L-Cysteine + 0.25 L-Glutamine + 0.5 L-Glutamate + 0.5 Glycine + 0.05 L-Histidine + 0.5 L-Isoleucine + 0.5 L-Leucine + 0.5 L-Lysine + 0.25 L-Methionine + 0.5 L-Phenylalanine + 0.25 L-Proline + 0.5 L-Serine + 0.5 L-Threonine + 0.05 L-Tryptophan + 0.25 L-Tyrosine + 0.5 L-Valine + H2O + 20 ATP → Protein biosynthesis + 20 ADP + 20 Phosphate in the cytosol. Protein biosynthesis, no gene assigned.
- 0.4 Protein biosynthesis + 0.15 RNA transcription + 0.05 DNA replication + 0.05 Lipid + 0.2 Cell Wall polymer + 0.2 Cofactor Pool + 20 H2O + 20 ATP → Biomass + 20 ADP + 20 Phosphate in the cytosol. Biomass Reaction, no gene assigned.
- Adenosine 3-5-bisphosphate + H2O → Phosphate + AMP in the cytosol. 3'(2'),5'-BISPHOSPHATE-NUCLEOTIDASE-RXN (EC 3.1.3.7), encoded by lmf:LMOf2365_1597 or mrb:Mrub_0480 or dal:Dalk_2742.
- Vitamin K + NADH + H+ ⇌ Reduced Vitamin K + NAD in the cytosol. NADH:(quinone-acceptor) oxidoreductase (EC 1.6.5.2), encoded by lmf:LMOf2365_0474 or dgi:Desgi_2643 or cpip:CJF12_05165 or lmf:LMOf2365_1816.
- Fructoselysine 6-phosphate + H2O ⇌ D-Lysine + beta-D-Glucose 6-phosphate in the cytosol. R08125 (EC 3.5.-.-), encoded by alf:CFBP5473_24040.
- cellobiose 6-phoshate + H2O ⇌ beta-D-Glucose + beta-D-Glucose 6-phosphate in the cytosol. 6-Phospho-Beta-D-Glucosyl-(1->4)-D-Glucose 6-Phosphoglucohydrolase (EC 3.2.1.86), encoded by lmf:LMOf2365_0337 or lmf:LMOf2365_0021 or lmf:LMOf2365_2761 or lmf:LMOf2365_2751 or lmo:lmo0536 or lmoe:BN418_0341 or lmf:LMOf2365_0277 or sof:NCTC11214_02786 or lmf:LMOf2365_0939 or lmog:BN389_05590 or lmf:LMOf2365_0291 or lmf:LMOf2365_0603.
- NADH + H+ + Oxidized glutathione ⇌ NAD + 2 GSH in the cytosol. glutathione-disulfide reductase (EC 1.8.1.7), encoded by lmf:LMOf2365_1452 or lmf:LMOf2365_0928.
- 2-Inosose → D-2,3-Diketo 4-deoxy-epi-inositol + H2O in the cytosol. R05659, encoded by aalg:AREALGSMS7_04003 or eav:EH197_20120 or aua:M673_18910.
- Neurosporene + H2 → zeta-Carotene in the cytosol. Zeta Carotene Hydrogen Donor Oxygen Oxidoreductase, encoded by lmp:MUO_05275.
- Acyl-[acyl-carrier protein] + NADP ⇌ trans-2,3-Dehydroacyl-[acyl-carrier protein] + NADPH + H+ in the cytosol. 1.3.1.10-RXN (EC 1.3.1.104, 1.3.1.39), encoded by lmf:LMOf2365_1712 or lmoe:BN418_1176.
- tRNA with a 3' cytidine + CTP ⇌ tRNA with a 3' CC + PPi + H+ in the cytosol. CTP:tRNA cytidylyltransferase (EC 2.7.7.72), encoded by hmo:HM1_1881 or cni:Calni_0967 or lhg:JMUB5056_1365 or lmf:LMOf2365_1934.
- tRNA with a 3' CC + ATP ⇌ tRNA with a 3' CCA end + PPi + H+ in the cytosol. ATP:tRNA adenylyltransferase (EC 2.7.7.72), encoded by hmo:HM1_1881 or cni:Calni_0967 or lhg:JMUB5056_1365 or lmf:LMOf2365_1934.
- 14 Farnesylfarnesylgeraniol + 37 1-4-Dihydroxy-2-naphthoate ⇌ 27 CO2 + 14 PPi + 135 H+ + 47 2dmmq7 in the cytosol. R05617_c, encoded by cml:BN424_3470 or lmo:lmo1677.
- 5beta-Cholestane-3alpha,7alpha,26-triol + NAD ⇌ 3alpha,7alpha-Dihydroxy-5beta-cholestan-26-al + NADH + H+ in the cytosol. rxn03282 (EC 1.1.1.1), encoded by btw:BF38_4662 or reh:H16_B1699.
- Cyanoglycoside + H2O ⇌ Cyanohydrin + D-Glucose in the cytosol. Cyanoglycoside glucohydrolase (EC 3.2.1.21), encoded by lmf:LMOf2365_0388 or lmf:LMOf2365_1753 or now:GBF35_11770 or lmf:LMOf2365_2772 or noa:BKM31_32915.
- H2O + 2 NAD + L-Histidinol ⇌ 2 NADH + 3 H+ + L-Histidine in the cytosol. Histidinol dehydrogenase (EC 1.1.1.23), encoded by lmf:LMOf2365_0596.
- D-Glucuronyl-N-acetyl-1,3-beta-D-galactosaminylproteoglycan + UDP-N-acetyl-D-galactosamine ⇌ N-Acetyl-beta-D-galactosaminyl-1,4-beta-D-glucuronyl-N-acetyl-1,3- beta-D-galactosaminylproteoglycan + UDP in the cytosol. Udp-N-Acetyl-D-Galactosamine:D-Glucuronyl-N-Acetyl-1,3-Beta-D-Galactosaminylproteoglycan Beta-1,4-N-Acetylgalactosaminyltransferase (EC 2.4.1.175), encoded by this:HZT40_01845.
- N-Acetyl-beta-D-galactosaminyl-(1->4)-beta-D- glucuronosylproteoglycan + UDPglucuronate ⇌ beta-D-Glucuronosyl-(1->3)-N-acetyl-beta-D-galactosaminyl-(1->4)- beta-D-glucuronosylproteoglycan + UDP in the cytosol. Alpha-D-Glucuronate:N-Acetyl-Beta-D-Galactosaminyl-(1->4)-Beta-D-Glucuronosyl-Proteoglycan 3-Beta-Glucuronosyltransferase (EC 2.4.1.226), encoded by this:HZT40_01845.
- Glycodeoxycholate + H2O ⇌ Deoxycholate + Glycine in the cytosol. Glycodeoxycholate amidohydrolase (EC 3.5.1.24), encoded by lmog:BN389_20960.
- Taurodeoxycholate + H2O ⇌ Taurine + Deoxycholate in the cytosol. Taurodeoxycholate amidohydrolase (EC 3.5.1.24), encoded by lmog:BN389_20960.
- Adenylylselenate + ATP ⇌ 3'-Phosphoadenylylselenate + ADP + H+ in the cytosol. ATP:adenylylsulfate 3'-phosphotransferase (EC 2.7.1.25), encoded by fer:FNB15_04195 or bsk:BCA52141_I1379 or pmob:HG718_01310 or dvn:HQ394_03370 or nio:NITINOP_1277 or bsym:CIT39_26695.
- kdo2-lipid a + Undecaprenyl phosphate alpha-L-Ara4N ⇌ alpha-Kdo-(2->4)-alpha-Kdo-(2->6)-[4-P-L-Ara4N]-lipid A + (2Z,6Z,10Z,14Z,18Z,22Z,26Z,30Z,34E,38E)-3,7,11,15,19,23,27,31,35,39,43-undecamethyltetratetraconta-2,6,10,14,18,22,26,30,34,38,42-undecaen-1-yl phosphate in the cytosol. 4-amino-4-deoxy-alpha-L-arabinopyranosyl ditrans,octacis-undecaprenyl phosphate:KDO2-lipid A 4-amino-4-deoxy-alpha-L-arabinopyranosyltransferase (EC 2.4.2.43), encoded by hhc:M911_14950.
- Lipid IV(A) + Undecaprenyl phosphate alpha-L-Ara4N ⇌ Lipid IIA + (2Z,6Z,10Z,14Z,18Z,22Z,26Z,30Z,34E,38E)-3,7,11,15,19,23,27,31,35,39,43-undecamethyltetratetraconta-2,6,10,14,18,22,26,30,34,38,42-undecaen-1-yl phosphate in the cytosol. Undecaprenyl Phosphate-Alpha-L-Ara4N Transferase (EC 2.4.2.43), encoded by hhc:M911_14950.
- kdo2-lipid iva + Undecaprenyl phosphate alpha-L-Ara4N ⇌ 4'-alpha-L-Ara4N-alpha-KDO-(2->4)-alpha-KDO-(2->6)-lipid IVA + (2Z,6Z,10Z,14Z,18Z,22Z,26Z,30Z,34E,38E)-3,7,11,15,19,23,27,31,35,39,43-undecamethyltetratetraconta-2,6,10,14,18,22,26,30,34,38,42-undecaen-1-yl phosphate in the cytosol. Undecaprenyl Phosphate-Alpha-L-Ara4N Transferase (EC 2.4.2.43), encoded by hhc:M911_14950.
- H2O + ATP + Selenomethionine ⇌ Se-Adenosylselenomethionine + Phosphate + PPi + H+ in the cytosol. Atp:L-Selenomethione S-Adenosyltransferase (EC 2.5.1.6), encoded by lmf:LMOf2365_1688.
- O2 + 2 Menaquinol ⇌ 2 H2O + 2 mql7 in the cytosol. menaquinol:O2 oxidoreductase (H+-transporting) (EC 1.10.3.12), encoded by lmf:LMOf2365_0018 or lmf:LMOf2365_0019 or lmf:LMOf2365_0016 or lmt:LMRG_02443.
- Monocarboxylic acid amide + H2O ⇌ NH3 + Carboxylic acid in the cytosol. Monocarboxylic acid amide amidohydrolase (EC 3.5.1.4), encoded by lmf:LMOf2365_0866 or fbt:D770_25305 or lmf:LMOf2365_2576 or lagg:B0E33_10030.
- S-(3-Methylbutanoyl)-dihydrolipoamide + CoA ⇌ Isovaleryl-CoA + Dihydrolipoamide in the cytosol. Dihydrolipoyllysine-Residue (2-Methylpropanoyl)Transferase, Isovaleryl-Coa Forming (EC 2.3.1.168), encoded by lmf:LMOf2365_1391.
- NAD + Dihydrolipoamide ⇌ NADH + H+ + Lipoamide in the cytosol. Dihydrolipoamide Dehydrogenase (EC 1.8.1.4), encoded by lmf:LMOf2365_1388 or lmoe:BN418_1273.
- 3-Methyl-2-oxobutanoate + Lipoamide + H+ → S-(2-Methylpropionyl)-dihydrolipoamide + CO2 in the cytosol. 3-Methyl-2-Oxobutanoate:Lipoamide Oxidoreductase(Decarboxylating And Acceptor-2-Methylpropanoylating) (EC 1.2.4.4), encoded by sta:STHERM_c19760 or lmf:LMOf2365_1390 or lmf:LMOf2365_1389.
- 2-Oxo-3-methylvalerate + H+ + Lipoamide ⇌ S-(2-Methylbutanoyl)-dihydrolipoamide + CO2 in the cytosol. 2-oxoisovalerate dehydrogenase, putative / 3-methyl-2-oxobutanoate dehydrogenase, putative / branched-chain alpha-keto acid dehydrogenase E1 alpha subunit, putative (EC 1.2.4.4), encoded by sta:STHERM_c19760 or lmf:LMOf2365_1390 or lmf:LMOf2365_1389.
- CoA + S-(2-Methylbutanoyl)-dihydrolipoamide ⇌ 2-Methylbutyryl-CoA + Dihydrolipoamide in the cytosol. Dihydrolipoyllysine-Residue (2-Methylpropanoyl)Transferase, 2-Methylbutanoyl-Coa Forming (EC 2.3.1.168), encoded by lmf:LMOf2365_1391.
- Pyruvate + H+ + Lipoamide → CO2 + S-Acetyldihydrolipoamide in the cytosol. PYRUVATEDECARB-RXN (EC 1.2.4.1), encoded by lmf:LMOf2365_1073 or lmoq:LM6179_1372.
- 1,3-Bisphospho-D-glycerate + H2O → Phosphate + H+ + 3-Phosphoglycerate in the cytosol. Acylphosphatase (EC 3.6.1.7), encoded by lmo:lmo1381.
- 3 H2O + NADP + H2S ⇌ NADPH + 5 H+ + Sulfite in the cytosol. Hydrogen Sulfide Nadp Oxidoreductase, encoded by vni:VIBNI_B0047 or rpc:RPC_0660.
- H2S2O3 + O-Acetyl-L-serine + trdrd ⇌ Acetate + H+ + Sulfite + L-Cysteine + trdox in the cytosol. O3-Acetyl-L-serine acetate-lyase (adding hydrogen sulfide) (EC 2.5.1.47, 2.5.1.49), encoded by lmf:LMOf2365_0624 or lmf:LMOf2365_0234 or tpi:TREPR_0229.
- L-Cysteine + O-Succinyl-L-homoserine → Cystathionine + Succinate + H+ in the cytosol. O-Succinylhomoserine (Thiol)-Lyase (EC 2.5.1.48), encoded by lmf:LMOf2365_1704.
- ATP + L-Tyrosine + L-Cysteine + 1-deoxy-D-xylulose5-phosphate → 4-Hydroxy-benzylalcohol + H2O + CO2 + PPi + AMP + L-Alanine + 2 H+ + 4-Methyl-5--2-phosphoethyl-thiazole in the cytosol. thiazole phosphate synthesis, no gene assigned.
- 4-Hydroxy-benzylalcohol + NAD → p-Hydroxybenzaldehyde + NADH + H+ in the cytosol. 4-hydroxy-benzyl-alcohol dehydrogenase, no gene assigned.
- Purine + Ribose 1-phosphate → Nebularine + Phosphate in the cytosol. Purine-Nucleoside:Phosphate Ribosyltransferase (EC 2.4.2.1), encoded by lmf:LMOf2365_1983 or lmo:lmo1856.
- L-2-Amino-4-(hydroxymethylphosphinyl)butanoate + Acetyl-CoA ⇌ N-Acetylphinothricin + CoA + H+ in the cytosol. acetyl-CoA:phosphinothricin N-acetyltransferase (EC 2.3.1.183), encoded by saly:E8E00_06170.
- N-Acyl-L-homoserine lactone + H2O ⇌ N-Acyl-L-homoserine + H+ in the cytosol. N-acyl-L-homoserine-lactone lactonohydrolase (EC 3.1.1.81), encoded by gac:GACE_1504.
- O2 + 4 H+ + 4 Cytochrome c2+ ⇌ 2 H2O + 4 Cytochrome c3+ in the cytosol. Cytochrome C Oxidase (EC 1.7.2.1, 1.9.3.1), encoded by hhy:Halhy_4875 or dex:HWD60_17585.
- Dehydroferreirin + NADPH + 2 H+ ⇌ Ferreirin + NADP in the cytosol. ferreirin:NADP+ oxidoreductase (EC 1.3.1.45), encoded by vni:VIBNI_A1944.
- Pyruvate + 2-Hydroxyethyl-ThPP ⇌ (2S)-2-hydroxy-2-methyl-3-oxobutanoate + TPP in the cytosol. (S)-2-Acetolactate pyruvate-lyase (carboxylating) (EC 2.2.1.6), encoded by lmf:LMOf2365_2030 or lmf:LMOf2365_2007 or lmo:lmo1985.
- 2-Oxobutyrate + 2-Hydroxyethyl-ThPP ⇌ 2-Aceto-2-hydroxybutanoate + TPP in the cytosol. (S)-2-Aceto-2-hydroxybutanoate pyruvate-lyase (carboxylating) (EC 2.2.1.6), encoded by lmf:LMOf2365_2030 or lmf:LMOf2365_2007 or lmo:lmo1985.
- Pyruvate + 2-Hydroxyethyl-ThPP ⇌ TPP + ALCTT in the cytosol. 2-Acetolactate pyruvate-lyase (carboxylating) (EC 2.2.1.6), encoded by lmf:LMOf2365_2030 or lmf:LMOf2365_2007 or lmo:lmo1985.
- Methanol + H2O2 → Formaldehyde + 2 H2O in the cytosol. Methanol Hydrogen Peroxide Oxidoreductase (EC 1.11.1.21, 1.11.1.6, 1.11.1.7), encoded by lmc:Lm4b_02761 or rsa:RSal33209_0845.
- ATP + D-Fructose ⇌ ADP + H+ + D-fructose-6-phosphate in the cytosol. Fructokinase (EC 2.7.1.1, 2.7.1.4), encoded by lmf:LMOf2365_0829.
- ATP + N-Acetyl-beta-D-glucosamine ⇌ 2-acetamido-2-deoxy-1-O-phosphonato-alpha-D-glucopyranose + ADP + H+ in the cytosol. ATP:N-acetyl-D-glucosamine 1-phosphotransferase (EC 2.7.1.162), encoded by mro:MROS_1678 or cgrn:4412665_01849.
- 2 S-Adenosyl-L-methionine + Cobalt-precorrin 6B ⇌ Cobalt-precorrin 8 + CO2 + 2 S-Adenosyl-homocysteine + H+ in the cytosol. precorrin-6Y C5,15-methyltransferase (decarboxylating) (EC 2.1.1.132), encoded by lmf:LMOf2365_1205 or lmf:LMOf2365_1204.
- H+ + 5 PRPP + 3 Quinolinate → 13 CO + 6 PPi + 3 Nicotinate ribonucleotide in the cytosol. Nicotinate Nucleotide Pyrophosphate Phosphoribosyltransferase Carboxylating, encoded by lmf:LMOf2365_2049.
- Base Q + tRNA guanine ⇌ tRNA queuine + Guanine in the cytosol. tRNA-guanine:queuine tRNA-ribosyltransferase (EC 2.4.2.29), encoded by psf:PSE_3210 or lmo:lmo1530.
- dTDPglucose ⇌ dTDP-galactose in the cytosol. dTDPglucose 4-epimerase (EC 5.1.3.2), encoded by nin:NADRNF5_2114 or tah:SU86_006860 or lmf:LMOf2365_2450.
- D-Mannose1-phosphate + ALPHA-D-GLUCOSE → (Glc)1 (Man)1 + Phosphate in the cytosol. 4-O-beta-D-mannopyranosyl-D-glucopyranose:phosphate alpha-D-mannosyltransferase (EC 2.4.1.281), encoded by ahk:NCTC10172_01382.
- 3-Oxo-2-methylpropanoate + NAD + CoA ⇌ NADH + CO2 + Propionyl-CoA in the cytosol. 2-Methyl-3-oxopropanoate:NAD+ oxidoreductase (CoA-propanoylating) (EC 1.2.1.27), encoded by lmf:LMOf2365_0395.
- NAD + 4-(Phosphonooxy)-threonine → NADH + CO2 + 3-Amino-2-oxopropyl phosphate in the cytosol. 4-(phosphonooxy)threonine:NAD oxidoreductase (EC 1.1.1.262), encoded by rhj:HZY79_12550.
- 1,2-Diacyl-3-O-(alpha-D-glucopyranosyl)-sn-glycerol + UDP-glucose ⇌ Glcalpha1->2Glcalpha1->3acyl2Gro + UDP in the cytosol. Udp-Glucose:1,2-Diacyl-3-O-(Alpha-D-Glucopyranosyl)-Sn-Glycerol (1->2) Glucosyltransferase (EC 2.4.1.208), encoded by str:Sterm_3633.
- Citrate ⇌ Isocitrate in the cytosol. Aconitate Hydratase, Glyoxysome (EC 4.2.1.3), encoded by lmf:LMOf2365_1662.
- tRNA uridine + C15812 + ATP ⇌ tRNA containing s2U + C15811 + PPi + AMP in the cytosol. [enzyme]-S-sulfanylcysteine:tRNA-uridine sulfurtransferase(ATP-hydrolysing) (EC 2.8.1.4), encoded by lmf:LMOf2365_1531.
- NADP + 6-O-phosphonato-alpha-D-glucopyranose ⇌ NADPH + H+ + 6-phospho-D-glucono-1-5-lactone in the cytosol. Glucose 6-Phosphate Dehydrogenase (G6P-A) (EC 1.1.1.49), encoded by lmf:LMOf2365_2002.
- D-Glc-beta-(1->4)-Glc-alpha-1-diphospho-ditrans,octacis-undecaprenol + GDP-mannose ⇌ D-Man-alpha-(1->3)-D-Glc-beta-(1->4)-D-Glc-alpha-1-diphospho-ditrans,octacis-undecaprenol + GDP in the cytosol. GDP-mannose:D-Glc-beta-(1->4)-Glc-alpha-1-diphospho-ditrans,octacis-undecaprenol 3-alpha-mannosyltransferase (EC 2.4.1.252), encoded by fes:HER31_17020.
- L-Serine + Selenohomocysteine ⇌ H2O + Selenocystathionine in the cytosol. L-Serine hydro-lyase (adding homocysteine) (EC 4.2.1.22), encoded by pbf:CFX0092_A0187.
- 16 NADPH + 15 H+ + Acetoacetyl-ACP + 7 Malonyl-acyl-carrierprotein- → Octadecanoyl-ACP + 8 H2O + 16 NADP + 7 CO2 + 7 ACP in the cytosol. Fatty Acid Biosynthesis (N-C18:0), no gene assigned.
- H+ + Glycerol-3-phosphate + Octadecanoyl-ACP → 1-octadecanoyl-sn-glycerol 3-phosphate + ACP in the cytosol. glycerol-3-phosphate acyltransferase (C18:0) (EC 2.3.1.15), no gene assigned.
- 1-octadecanoyl-sn-glycerol 3-phosphate + 2 H+ + Octadecanoyl-ACP → 1,2-dioctadecanoyl-sn-glycerol 3-phosphate + ACP in the cytosol. 1-octadecanoyl-sn-glycerol 3-phosphate O-acyltransferase (n-C18:0) (EC 2.3.1.51), no gene assigned.
- 1,2-dioctadecanoyl-sn-glycerol 3-phosphate + CTP → CDP-1,2-dioctadecanoylglycerol + PPi + H+ in the cytosol. CDP-diacylglycerol synthetase (n-C18:0) (EC 2.7.7.41), no gene assigned.
- Glycerol-3-phosphate + CDP-1,2-dioctadecanoylglycerol → CMP + Phosphatidylglycerophosphate dioctadecanoyl in the cytosol. Phosphatidylglycerol synthase (n-C18:0) (EC 2.7.8.5), no gene assigned.
- Phosphatidylglycerophosphate dioctadecanoyl + H2O → Phosphatidylglycerol dioctadecanoyl + Phosphate + H+ in the cytosol. phosphatidylglycerol phosphate phosphatase (n-C18:0) (EC 3.1.3.27), no gene assigned.
- 0.005 Diglucosyl-1,2 dipalmitoylglycerol + 0.005 Phosphatidylglycerophosphate ditetradecanoyl + 0.005 Phosphatidylglycerophosphate dihexadecanoyl + 0.005 Phosphatidylglycerol dioctadecanoyl + 0.005 Diglucosyl-1,2 dimyristoylglycerol + 0.005 Monoglucosyl-1,2 dipalmitoylglycerol + 0.005 Monoglucosyl-1,2 dimyristoylglycerol → Lipid in the cytosol. Lipid composition, no gene assigned.
- N-Acetyl-beta-D-mannosaminyl-1,4-N-acetyl-D- glucosaminyldiphosphoundecaprenol + CDPglycerol → Teichoic acid + CMP in the cytosol. Teichoic acid biosynthesis, no gene assigned.
- 1.5 generic peptidoglycan (mass) + 0.05 Teichoic acid → Cell Wall polymer in the cytosol. Gram positive cell wall biosynthesis, no gene assigned.
- 0.005 Mn2+ + 0.005 Na+ + 0.005 Ca2+ + 0.005 BIOT + 0.005 PAN + 0.005 Pyridoxol + 0.005 Folate + 0.005 Nicotinamide + 0.005 ABEE + 0.005 Riboflavin + 0.005 Thiamin + 0.005 Co2+ + 0.005 Mg + 0.005 Fe2+ + 0.005 K+ + 0.005 Cl- + 0.005 Acetyl-CoA + 0.0005 CoA + 0.0005 FAD + 0.005 NAD + 0.005 NADH + 0.005 NADP + 0.005 NADPH + 0.005 ATP + 0.005 ADP + 0.5 Phosphate + 0.005 PPi + 0.005 GTP + 0.005 GDP → Cofactor Pool in the cytosol. Cofactor Pool, no gene assigned.
- Glycerol-3-phosphate + Myristoyl-ACP → 1-tetradecanoyl-sn-glycerol 3-phosphate + ACP in the cytosol. glycerol-3-phosphate acyltransferase (C14:0) (EC 2.3.1.15), no gene assigned.
- 1-tetradecanoyl-sn-glycerol 3-phosphate + H+ + Myristoyl-ACP → 1,2-ditetradecanoyl-sn-glycerol 3-phosphate + ACP in the cytosol. 1-tetradecanoyl-sn-glycerol 3-phosphate O-acyltransferase (n-C14:0) (EC 2.3.1.51), no gene assigned.
- H2O + 1,2-ditetradecanoyl-sn-glycerol 3-phosphate → Phosphate + H+ + 1,2-Diacyl-sn-glycerol ditetradecanoyl in the cytosol. Phosphatidate phosphatase (n-C14:0) (EC 3.1.3.4), no gene assigned.
- 1,2-Diacyl-sn-glycerol ditetradecanoyl + UDP-glucose → Monoglucosyl-1,2 dimyristoylglycerol + UDP in the cytosol. myristoyl-UDP-glucosyltransferase (monoglucosyl), no gene assigned.
- UDP-glucose + Monoglucosyl-1,2 dimyristoylglycerol → Diglucosyl-1,2 dimyristoylglycerol + UDP in the cytosol. myristoyl-UDP-glucosyltransferase (diglucosyl), no gene assigned.
- CTP + 1,2-ditetradecanoyl-sn-glycerol 3-phosphate → PPi + H+ + CDP-1,2-ditetradecanoylglycerol in the cytosol. CDP-diacylglycerol synthetase (n-C14:0) (EC 2.7.7.41), no gene assigned.
- CDP-1,2-ditetradecanoylglycerol + Glycerol-3-phosphate → Phosphatidylglycerophosphate ditetradecanoyl + CMP in the cytosol. Phosphatidylglycerol synthase (n-C14:0) (EC 2.7.8.5), no gene assigned.
- H2O + AIR → 2 Formate + 4 H+ + 4-Amino-5-phosphomethyl-2-methylpyrimidine in the cytosol. 4-amino-2-methyl-5-phosphomethylpyrimidine synthetase, no gene assigned.
- H2O + (2R)-2-azaniumyl-4-{[(2R)-2-azaniumyl-2-carboxylatoethyl]sulfanyl}butanoate → L-Cysteine + L-Homoserine in the cytosol. CYSTATHIONASE-RXN, no gene assigned.
- 0.5 CTP + 0.5 UTP + 2 ATP + 0.5 GTP + H2O → RNA transcription + 2 ADP + 2 Phosphate + PPi in the cytosol. RNA transcription, no gene assigned.
- 3 H2O + 3 NADPH + Selenide → 3 NADP + 10 H+ + Selenite in the cytosol. Hydrogen selenide:NADP+ oxidoreductase (EC 1.8.1.2), no gene assigned.
- CTP + Mevalonic acid → H+ + CDP + 5-phosphomevalonate in the cytosol. mevalonate kinase (ctp), no gene assigned.
- dATP + 0.5 dCTP + TTP + 0.5 dGTP + 4 ATP + H2O → DNA replication + 4 ADP + 4 Phosphate + PPi in the cytosol. DNA replication, no gene assigned.
- Undecaprenyl-diphospho-N-acetylmuramoyl-(N-acetylglucosamine)-L-alanyl-gamma-D-glutamyl-L-lysyl-D-alanyl-D-alanine + Undecaprenyl-diphospho-N-acetylmuramoyl--N-acetylglucosamine-L-ala-D-glu-meso-2-6-diaminopimeloyl-D-ala-D-ala + 4 ATP + H2O → generic peptidoglycan (mass) + Bactoprenyl diphosphate + 0.5 D-Alanine + 4 ADP + 4 Phosphate in the cytosol. Peptidoglycan synthesis, no gene assigned.
- H+ + Glycerol-3-phosphate + Palmitoyl-CoA → CoA + 1-hexadecanoyl-sn-glycerol 3-phosphate in the cytosol. Glycerol-3-Phosphate: Acyl-Coa Acyltransferase (16:0) (EC 2.3.1.15), no gene assigned.
- 1-hexadecanoyl-sn-glycerol 3-phosphate + Palmitoyl-CoA → CoA + 1,2-dihexadecanoyl-sn-glycerol 3-phosphate in the cytosol. palmitoyl-1-acylglycerol-3-phosphate O-acyltransferase (EC 2.3.1.51), no gene assigned.
- 1,2-dihexadecanoyl-sn-glycerol 3-phosphate + H2O → 1,2-Diacyl-sn-glycerol dihexadecanoyl + Phosphate + H+ in the cytosol. Phosphatidate phosphatase (n-C16:0) (EC 3.1.3.4), no gene assigned.
- UDP-glucose + 1,2-Diacyl-sn-glycerol dihexadecanoyl → Monoglucosyl-1,2 dipalmitoylglycerol + UDP in the cytosol. palmitoyl-UDP-glucosyltransferase (monoglucosyl), no gene assigned.
- UDP-glucose + Monoglucosyl-1,2 dipalmitoylglycerol → UDP + Diglucosyl-1,2 dipalmitoylglycerol in the cytosol. palmitoyl-UDP-glucosyltransferase (diglucosyl), no gene assigned.
- CTP + 1,2-dihexadecanoyl-sn-glycerol 3-phosphate → PPi + H+ + CDP-1,2-dihexadecanoylglycerol in the cytosol. CDP-diacylglycerol synthetase (n-C16:0) (EC 2.7.7.41), no gene assigned.
- CDP-1,2-dihexadecanoylglycerol + Glycerol-3-phosphate → Phosphatidylglycerophosphate dihexadecanoyl + CMP in the cytosol. Phosphatidylglycerol synthase (n-C16:0) (EC 2.7.8.5), no gene assigned.
- Carboxybiotin-carboxyl-carrier protein + Acetyl-CoA ⇌ Malonyl-CoA + Holo-[carboxylase] in the cytosol. Acetyl-Coa Carboxylase (Biotin-Dependent) (EC 6.4.1.2), encoded by lmf:LMOf2365_1594 or lmf:LMOf2365_1595.
- 14 NADPH + Acetyl-CoA + 20 H+ + 7 Malonyl-CoA → 6 H2O + 14 NADP + 8 CoA + 7 CO2 + Palmitate in the cytosol. B-Ketoacyl Synthetase (Palmitate, N-C16:0), no gene assigned.
- ATP + H2CO3 + Holo-[carboxylase] ⇌ ADP + Phosphate + H+ + Carboxybiotin-carboxyl-carrier protein in the cytosol. biotin carboxylase (EC 6.3.4.14), encoded by lmf:LMOf2365_1374.

Genes: mmaz:MmTuc01_3093, mbu:Mbur_1899, geb:GM18_3068, phl:KKY_1610, rpod:E0E05_07375, pep:AQ505_20000, asoc:CB4_03438, noh:G5V57_28515, gba:J421_2715, gpi:GPICK_00345, arp:NIES39_C01090, pca:Pcar_1042, lmc:Lm4b_02559, nsl:BOX37_03250, aori:SD37_31385, sbh:SBI_02740, non:NOS3756_29020, micg:GJV80_20440, lmo:lmo2558, roc:HF520_02550, vac:E4Z98_09110, scp:HMPREF0833_11374, aun:AWM73_00700, bmq:BMQ_3195, ssr:SALIVB_1124, cdj:BFC22_03470, lmf:LMOf2365_0147, meku:HUW50_11945, bmyo:BG05_4820, btf:YBT020_15410, lin:lin1700, lmf:LMOf2365_1540, carc:NY10_944, sta:STHERM_c19760, lmf:LMOf2365_1390, lmf:LMOf2365_1389, lmf:LMOf2365_1597, mrb:Mrub_0480, dal:Dalk_2742, lmf:LMOf2365_0474, dgi:Desgi_2643, cpip:CJF12_05165, lmf:LMOf2365_1816, alf:CFBP5473_24040, lmf:LMOf2365_1452, lmf:LMOf2365_0928, zdf:AN401_00140, salh:HMF8227_02526, setc:CFSAN001921_24510, ecp:ECP_2965, aalg:AREALGSMS7_04003, eav:EH197_20120, aua:M673_18910, lmp:MUO_05275, lmf:LMOf2365_1712, lmoe:BN418_1176, hmo:HM1_1881, cni:Calni_0967, lhg:JMUB5056_1365, lmf:LMOf2365_1934, cml:BN424_3470, lmo:lmo1677, btw:BF38_4662, reh:H16_B1699, lmf:LMOf2365_0388, lmf:LMOf2365_1753, now:GBF35_11770, lmf:LMOf2365_2772, noa:BKM31_32915, lmf:LMOf2365_0337, lmf:LMOf2365_0021, lmf:LMOf2365_2761, lmf:LMOf2365_2751, lmo:lmo0536, lmoe:BN418_0341, lmf:LMOf2365_0277, sof:NCTC11214_02786, lmf:LMOf2365_0939, lmog:BN389_05590, lmf:LMOf2365_0291, lmf:LMOf2365_0603, lmf:LMOf2365_0596, lmf:LMOf2365_1388, lmoe:BN418_1273, this:HZT40_01845, lmog:BN389_20960, fer:FNB15_04195, bsk:BCA52141_I1379, pmob:HG718_01310, dvn:HQ394_03370, nio:NITINOP_1277, bsym:CIT39_26695, hhc:M911_14950, lmf:LMOf2365_1688, lmf:LMOf2365_0018, lmf:LMOf2365_0019, lmf:LMOf2365_0016, lmt:LMRG_02443, lmf:LMOf2365_0866, fbt:D770_25305, lmf:LMOf2365_2576, lagg:B0E33_10030, lmf:LMOf2365_1391, lmo:lmo1381, vni:VIBNI_B0047, rpc:RPC_0660, lmf:LMOf2365_1983, lmo:lmo1856, saly:E8E00_06170, lmf:LMOf2365_1073, lmoq:LM6179_1372, gac:GACE_1504, hhy:Halhy_4875, dex:HWD60_17585, vni:VIBNI_A1944, lmf:LMOf2365_2030, lmf:LMOf2365_2007, lmo:lmo1985, lmc:Lm4b_02761, rsa:RSal33209_0845, lmf:LMOf2365_0829, lmf:LMOf2365_1594, lmf:LMOf2365_1595, lmf:LMOf2365_0624, lmf:LMOf2365_0234, tpi:TREPR_0229, mro:MROS_1678, cgrn:4412665_01849, lmf:LMOf2365_1205, lmf:LMOf2365_1204, lmf:LMOf2365_2049, psf:PSE_3210, lmo:lmo1530, nin:NADRNF5_2114, tah:SU86_006860, lmf:LMOf2365_2450, ahk:NCTC10172_01382, lmf:LMOf2365_0395, rhj:HZY79_12550, str:Sterm_3633, lmf:LMOf2365_1704, lmf:LMOf2365_1662, lmf:LMOf2365_1531, lmf:LMOf2365_2002, fes:HER31_17020, lmf:LMOf2365_1374, pbf:CFX0092_A0187